One subsystem of 1196186.3 (emmamglass/PATHGENN), a genome-scale metabolic model of Listeria monocytogenes serotype 1/2a str. 08-7669: 3 reactions and 1 gene.
The model file names no subsystems; reactions are grouped by the subsystem or pathway that their identifiers have in BiGG, VMH, KEGG or MetaCyc, so a group may be only a fragment of its pathway.
The model names genes by KEGG entries, such as bbro:BAU06_06350. These are probably homologs, not this organism's own genes.

reaction | equation | compartment | EC | gene rule | PMID
rxn07804 | Trinitrotoluene + 2 NADPH + 2 H+ ⇌ 4-Hydroxylamino-2,6-dinitrotoluene + H2O + 2 NADP | cytosol | 1.-.-.- | bbro:BAU06_06350 | -
rxn07807 | 2 NADH + 2 H+ + Trinitrotoluene ⇌ H2O + 2 NAD + 4-Hydroxylamino-2,6-dinitrotoluene | cytosol | 1.-.-.- | bbro:BAU06_06350 | -
rxn07832 | 2 NADH + 2 H+ + Trinitrotoluene ⇌ 2-Hydroxylamino-4,6-dinitrotoluene + H2O + 2 NAD | cytosol | 1.-.-.- | bbro:BAU06_06350 | -

Subsystem: Nitrotoluene degradation